Glycolysis/gluconeogenesis in Mycolicibacterium fortuitum
Subsystem of Mycobacterium_fortuitum_subsp_fortuitum_DSM_46621 (opencobra/cobratoolbox), a genome-scale metabolic model of Mycolicibacterium fortuitum. It holds 29 reactions and 75 genes.

1. alcohol dehydrogenase (ethanol), EC 1.1.1.1, 1.1.1.71
   NAD+ + ethanol <-> NADH + H+ + acetaldehyde  (cytosol)
   Genes: (g.25575.CDS.938 or g.25575.CDS.74 or g.25575.CDS.5843 or g.25575.CDS.5985 or g.25575.CDS.5038 or g.25575.CDS.2960 or g.25575.CDS.2424 or g.25575.CDS.1302 or g.25575.CDS.1018 or g.25575.CDS.194 or g.25575.CDS.372 or g.25575.CDS.1100 or g.25575.CDS.5086 or g.25575.CDS.280 or g.25575.CDS.327 or g.25575.CDS.508 or g.25575.CDS.3131 or g.25575.CDS.4726) or (g.25575.CDS.5843 or g.25575.CDS.74 or g.25575.CDS.938 or g.25575.CDS.5038 or g.25575.CDS.5985 or g.25575.CDS.1018 or g.25575.CDS.194 or g.25575.CDS.372 or g.25575.CDS.1302 or g.25575.CDS.2424 or g.25575.CDS.2960 or g.25575.CDS.5086 or g.25575.CDS.1100 or g.25575.CDS.280 or g.25575.CDS.3131 or g.25575.CDS.508 or g.25575.CDS.327 or g.25575.CDS.4726)

2. aldehyde dehydrogenase (acetaldehyde, NAD), EC 1.2.1.3, 1.2.1.5
   H2O + NAD+ + acetaldehyde -> NADH + 2 H+ + acetate  (cytosol)
   Genes: g.25575.CDS.3968 or g.25575.CDS.481 or g.25575.CDS.1653 or g.25575.CDS.471 or g.25575.CDS.5464 or g.25575.CDS.5244 or g.25575.CDS.2874 or g.25575.CDS.472 or g.25575.CDS.483 or g.25575.CDS.4234 or g.25575.CDS.5724 or g.25575.CDS.5177 or g.25575.CDS.764 or g.25575.CDS.1200 or g.25575.CDS.3027 or g.25575.CDS.3122 or g.25575.CDS.338 or g.25575.CDS.1581 or g.25575.CDS.1102

3. acetyl-CoA synthetase, EC 6.2.1.1
   CoA + ATP + acetate -> Acetyl-CoA + AMP + Diphosphate  (cytosol)
   Genes: g.25575.CDS.5100 or g.25575.CDS.3621 or g.25575.CDS.4591

4. Thiamin diphosphate carboxylase
   Thiamine diphosphate + acetaldehyde <-> Hydroxy ethyl Thiamin diphosphate  (cytosol)
   Genes: g.25575.CDS.4742 or g.25575.CDS.4742

5. enolase, EC 4.2.1.11
   D-Glycerate 2-phosphate <-> H2O + Phosphoenolpyruvate  (cytosol)
   Genes: 1214102.3.peg.4842

6. pyruvate kinase, EC 2.7.1.40
   H+ + ADP + Phosphoenolpyruvate -> ATP + pyruvate  (cytosol)
   Genes: g.25575.CDS.5763

7. fructose-1-phosphate kinase, EC 2.7.1.56
   ATP + D-Fructose 1-phosphate -> H+ + ADP + D-Fructose 1,6-bisphosphate  (cytosol)
   Genes: 1214102.3.peg.2242

8. fructose-bisphosphate aldolase, EC 4.1.2.13
   D-Fructose 1,6-bisphosphate <-> Dihydroxyacetone phosphate + Glyceraldehyde 3-phosphate  (cytosol)
   Genes: 1214102.3.peg.2351 or 1214102.3.peg.3500

9. triose-phosphate isomerase, EC 5.3.1.1
   Dihydroxyacetone phosphate <-> Glyceraldehyde 3-phosphate  (cytosol)
   Genes: 1214102.3.peg.1044

10. glyceraldehyde-3-phosphate dehydrogenase, EC 1.2.1.12, 1.2.1.59
   NAD+ + phosphate + Glyceraldehyde 3-phosphate <-> NADH + H+ + 3-Phospho-D-glyceroyl phosphate  (cytosol)
   Genes: 1214102.3.peg.1042

11. Diphosphoglyceromutase, EC 5.4.2.4
   3-Phospho-D-glyceroyl phosphate <-> H+ + 2,3-bisphosphonato-D-glycerate(5-)  (cytosol)
   Genes: g.25575.CDS.1041 or g.25575.CDS.1525

12. D-Glyceraldehyde-3-phosphate:NADP+ oxidoreductase(phosphorylating)
   NADP+ + phosphate + Glyceraldehyde 3-phosphate <-> H+ + NADPH + 3-Phospho-D-glyceroyl phosphate  (cytosol)
   Genes: 1214102.3.peg.1432

13. phosphoglycerate kinase, EC 2.7.2.3
   ATP + 3-Phospho-D-glycerate <-> ADP + 3-Phospho-D-glyceroyl phosphate  (cytosol)
   Genes: 1214102.3.peg.1043

14. fructose-bisphosphatase, EC 3.1.3.11
   H2O + D-Fructose 1,6-bisphosphate -> phosphate + D-Fructose 6-phosphate  (cytosol)
   Genes: 1214102.3.peg.3575

15. beta-D-Glucose 6-phosphate ketol-isomerase, EC 5.3.1.9
   beta-D-glucose 6-phosphate <-> D-Fructose 6-phosphate  (cytosol)
   Genes: g.25575.CDS.5557

16. phosphofructokinase, EC 2.7.1.11
   ATP + D-Fructose 6-phosphate -> H+ + ADP + D-Fructose 1,6-bisphosphate  (cytosol)
   Genes: 1214102.3.peg.1709

17. glucose-6-phosphate isomerase, EC 5.3.1.9
   D-Glucose 6-phosphate <-> D-Fructose 6-phosphate  (cytosol)
   Genes: 1214102.3.peg.5181

18. aldose 1-epimerase (glucose), reversible
   beta D-glucose <-> D-glucose  (cytosol)
   Genes: g.25575.CDS.4359

19. Polyphosphate glucokinase (EC 2.7.1.63)
   triphosphate(5-) + D-glucose -> H+ + Diphosphate + D-Glucose 6-phosphate  (cytosol)
   Genes: 1214102.3.peg.2463

20. alpha-D-Glucose 6-phosphate ketol-isomerase, EC 5.1.3.15, 5.3.1.9
   D-Glucose 6-phosphate <-> beta-D-glucose 6-phosphate  (cytosol)
   Genes: g.25575.CDS.5557

21. phosphoglucomutase
   beta D-Glucose 1-phosphate <-> beta-D-glucose 6-phosphate  (cytosol)
   Genes: g.25575.CDS.3481 or g.25575.CDS.3481

22. phosphoglucomutase, EC 5.4.2.2, 5.4.2.5, 5.4.2.8
   D-Glucose 1-phosphate <-> D-Glucose 6-phosphate  (cytosol)
   Genes: g.25575.CDS.1156 or g.25575.CDS.3481

23. hexokinase (D-glucose:ATP), EC 2.7.1.1, 2.7.1.2
   ATP + D-glucose -> H+ + ADP + D-Glucose 6-phosphate  (cytosol)
   Genes: 1214102.3.peg.1088

24. glucose-1-phosphate adenylyltransferase, EC 2.7.7.27
   H+ + ATP + D-Glucose 1-phosphate -> Diphosphate + ADP alpha-D-glucoside(2-)  (cytosol)
   Genes: unknown gene and g.25575.CDS.5923

25. ATPD-glucose 6-phosphotransferase
   ATP + beta D-glucose -> H+ + ADP + beta-D-glucose 6-phosphate  (cytosol)
   Genes: g.25575.CDS.1146

26. pyruvate dehydrogenase (dihydrolipoamide dehydrogenase)
   NAD+ + dihydrolipoamide -> NADH + H+ + lipoamide  (cytosol)
   Genes: (g.25575.CDS.4954 or g.25575.CDS.1936) or (g.25575.CDS.1223 or g.25575.CDS.4156)

27. Phosphoenolpyruvate carboxykinase (GTP)
   GTP + Oxaloacetate -> CO2 + Phosphoenolpyruvate + GDP  (cytosol)
   Genes: 1214102.3.peg.5112

28. Phosphofructokinase, EC 2.7.1.11, 2.7.1.144, 2.7.1.56
   ATP + D-Tagatose 6-phosphate -> H+ + ADP + D-Tagatose 1,6-biphosphate  (cytosol)
   Genes: (g.25575.CDS.2907 and unknown gene) or g.25575.CDS.1009 or g.25575.CDS.3223

29. phosphoglycerate mutase, EC 5.4.2.1, 5.4.2.11, 5.4.2.12
   D-Glycerate 2-phosphate <-> 3-Phospho-D-glycerate  (cytosol)
   Genes: 1214102.3.peg.1770 or 1214102.3.peg.3052 or 1214102.3.peg.391 or 1214102.3.peg.5771